Biosynthesis of nucleotide sugars - Aromatoleum bremense
KEGG pathway abre01250
Organism: Aromatoleum bremense (Prokaryotes > Bacteria > Betaproteobacteria > Aromatoleum)
Derived from the reference map by orthology, which does not show that the pathway is active here.
Class: Pathway map

[UDP-MurNAc biosynthesis, Fru-6P => UDP-MurNAc (module M00995, complete in this genome)]
(1) D-Fructose 6-phosphate => D-Glucosamine 6-phosphate. L-Glutamine + D-Fructose 6-phosphate <=> L-Glutamate + D-Glucosamine 6-phosphate (R00768, EC 2.6.1.16). Catalysed by glutamine---fructose-6-phosphate transaminase (isomerizing): glmS (pbN1_14500).
(2) D-Glucosamine 6-phosphate => alpha-D-Glucosamine 1-phosphate. alpha-D-Glucosamine 1-phosphate <=> D-Glucosamine 6-phosphate (R02060, EC 5.4.2.10). Catalysed by phosphoglucosamine mutase: glmM (pbN1_06820).
(3) alpha-D-Glucosamine 1-phosphate => N-Acetyl-alpha-D-glucosamine 1-phosphate. Acetyl-CoA + alpha-D-Glucosamine 1-phosphate <=> CoA + N-Acetyl-alpha-D-glucosamine 1-phosphate (R05332, EC 2.3.1.157). Catalysed by bifunctional UDP-N-acetylglucosamine pyrophosphorylase / glucosamine-1-phosphate N-acetyltransferase: glmU (pbN1_14510).
(4) N-Acetyl-alpha-D-glucosamine 1-phosphate => UDP-N-acetyl-alpha-D-glucosamine. UTP + N-Acetyl-alpha-D-glucosamine 1-phosphate <=> Diphosphate + UDP-N-acetyl-alpha-D-glucosamine (R00416, EC 2.7.7.23). Catalysed by bifunctional UDP-N-acetylglucosamine pyrophosphorylase / glucosamine-1-phosphate N-acetyltransferase: glmU.
(5) UDP-N-acetyl-alpha-D-glucosamine => UDP-N-acetyl-3-(1-carboxyvinyl)-D-glucosamine. Phosphoenolpyruvate + UDP-N-acetyl-alpha-D-glucosamine <=> UDP-N-acetyl-3-(1-carboxyvinyl)-D-glucosamine + Orthophosphate (R00660, EC 2.5.1.7). Catalysed by UDP-N-acetylglucosamine 1-carboxyvinyltransferase: murA (pbN1_11200).
(6) UDP-N-acetyl-3-(1-carboxyvinyl)-D-glucosamine => UDP-N-acetylmuramate. UDP-N-acetylmuramate + NAD+ <=> UDP-N-acetyl-3-(1-carboxyvinyl)-D-glucosamine + NADH + H+ (R03191, EC 1.3.1.98). Catalysed by UDP-N-acetylmuramate dehydrogenase: murB (pbN1_15730). Alternatively: UDP-N-acetylmuramate + NADP+ <=> UDP-N-acetyl-3-(1-carboxyvinyl)-D-glucosamine + NADPH + H+ (R03192, EC 1.3.1.98). Catalysed by UDP-N-acetylmuramate dehydrogenase: murB.

[ADP-LDmanHep biosynthesis, sedoheptulose-7P => ADP-LDmanHep (module M00064, complete in this genome)]
(1) Sedoheptulose 7-phosphate <=> D-glycero-beta-D-manno-Heptose 7-phosphate (R05645, EC 5.3.1.28). Catalysed by D-sedoheptulose 7-phosphate isomerase: gmhA (pbN1_26860).
(2) D-glycero-beta-D-manno-Heptose 7-phosphate => D-glycero-beta-D-manno-Heptose 1,7-bisphosphate. ATP + D-glycero-beta-D-manno-Heptose 7-phosphate <=> ADP + D-glycero-beta-D-manno-Heptose 1,7-bisphosphate (R05646, EC 2.7.1.167). Catalysed by D-glycero-beta-D-manno-heptose-7-phosphate kinase: rfaE (pbN1_24530).
(3) D-glycero-beta-D-manno-Heptose 1,7-bisphosphate => D-glycero-beta-D-manno-Heptose 1-phosphate. D-glycero-beta-D-manno-Heptose 1,7-bisphosphate + H2O <=> D-glycero-beta-D-manno-Heptose 1-phosphate + Orthophosphate (R05647, EC 3.1.3.82). Catalysed by D-glycero-D-manno-heptose 1,7-bisphosphate phosphatase: gmhB (pbN1_11380), pbN1_34640.
(4) D-glycero-beta-D-manno-Heptose 1-phosphate => ADP-D-glycero-beta-D-manno-heptose. ATP + D-glycero-beta-D-manno-Heptose 1-phosphate <=> Diphosphate + ADP-D-glycero-beta-D-manno-heptose (R05644, EC 2.7.7.70). Catalysed by D-glycero-beta-D-manno-heptose 1-phosphate adenylyltransferase: pbN1_27690.
(5) ADP-D-glycero-beta-D-manno-heptose <=> ADP-L-glycero-beta-D-manno-heptose (R05176, EC 5.1.3.20). Catalysed by ADP-L-glycero-D-manno-heptose 6-epimerase: hldD (pbN1_24520).

[CMP-KDO biosynthesis, ribulose-5P => CMP-KDO (module M00063, complete in this genome)]
(1) D-Ribulose 5-phosphate => D-Arabinose 5-phosphate. D-Arabinose 5-phosphate <=> D-Ribulose 5-phosphate (R01530, EC 5.3.1.13). Catalysed by arabinose-5-phosphate isomerase: kdsD (pbN1_11310).
(2) D-Arabinose 5-phosphate => 3-Deoxy-D-manno-octulosonate 8-phosphate. 3-Deoxy-D-manno-octulosonate 8-phosphate + Orthophosphate <=> Phosphoenolpyruvate + D-Arabinose 5-phosphate + H2O (R03254, EC 2.5.1.55). Catalysed by 2-dehydro-3-deoxyphosphooctonate aldolase (KDO 8-P synthase): kdsA (pbN1_37260).
(3) 3-Deoxy-D-manno-octulosonate 8-phosphate => 3-Deoxy-D-manno-octulosonate. 3-Deoxy-D-manno-octulosonate 8-phosphate + H2O <=> 3-Deoxy-D-manno-octulosonate + Orthophosphate (R03350, EC 3.1.3.45). Catalysed by 3-deoxy-D-manno-octulosonate 8-phosphate phosphatase (KDO 8-P phosphatase): kdsC (pbN1_11320).
(4) 3-Deoxy-D-manno-octulosonate => CMP-3-deoxy-D-manno-octulosonate. CTP + 3-Deoxy-D-manno-octulosonate <=> Diphosphate + CMP-3-deoxy-D-manno-octulosonate (R03351, EC 2.7.7.38). Catalysed by 3-deoxy-manno-octulosonate cytidylyltransferase (CMP-KDO synthetase): kdsB (pbN1_05310).

[dTDP-L-Rha biosynthesis, Glc-1P => dTDP-L-Rha (module M00793, complete in this genome)]
(1) D-Glucose 1-phosphate => dTDP-glucose. dTTP + D-Glucose 1-phosphate <=> Diphosphate + dTDP-glucose (R02328, EC 2.7.7.24). Catalysed by glucose-1-phosphate thymidylyltransferase: rmlA (pbN1_14720).
(2) dTDP-glucose => dTDP-4-oxo-6-deoxy-D-glucose. dTDP-glucose <=> dTDP-4-oxo-6-deoxy-D-glucose + H2O (R06513, EC 4.2.1.46). Catalysed by dTDP-glucose 4,6-dehydratase: rmlB (pbN1_14730).
(3) dTDP-4-oxo-6-deoxy-D-glucose <=> dTDP-4-dehydro-beta-L-rhamnose (R06514, EC 5.1.3.13). Catalysed by dTDP-4-dehydrorhamnose 3,5-epimerase: rmlC (pbN1_14710).
(4) dTDP-4-dehydro-beta-L-rhamnose => dTDP-L-rhamnose. dTDP-L-rhamnose + NADP+ <=> dTDP-4-dehydro-beta-L-rhamnose + NADPH + H+ (R02777, EC 1.1.1.133). Catalysed by dTDP-4-dehydrorhamnose reductase: rmlD (pbN1_14700).

[UDP-GalNAcA biosynthesis, UDP-GlcNAc => UDP-GalNAcA (module M01036, complete in this genome)]
(1) UDP-N-acetyl-alpha-D-glucosamine => UDP-N-acetyl-2-amino-2-deoxy-D-glucuronate. UDP-N-acetyl-alpha-D-glucosamine + 2 NAD+ + H2O <=> UDP-N-acetyl-2-amino-2-deoxy-D-glucuronate + 2 NADH + 2 H+ (R00421, EC 1.1.1.136). Catalysed by UDP-N-acetyl-D-glucosamine/UDP-N-acetyl-D-galactosamine dehydrogenase: pbN1_33140, pbN1_35270.
(2) UDP-N-acetyl-2-amino-2-deoxy-D-glucuronate <=> UDP-N-acetyl-D-galactosaminuronic acid (R08706, EC 5.1.3.45). Catalysed by UDP-N-acetylglucosamine/UDP-N-acetyl-alpha-D-glucosaminouronate 4-epimerase: pbN1_35320.
(3) From the substrate of step 1: UDP-N-acetyl-alpha-D-glucosamine <=> UDP-N-acetyl-D-galactosamine (R00418, EC 5.1.3.7). Catalysed by UDP-N-acetylglucosamine/UDP-N-acetyl-alpha-D-glucosaminouronate 4-epimerase: pbN1_35320.
(4) UDP-N-acetyl-D-galactosamine => UDP-N-acetyl-D-galactosaminuronic acid. UDP-N-acetyl-D-galactosamine + 2 NAD+ + H2O <=> UDP-N-acetyl-D-galactosaminuronic acid + 2 NADH + 2 H+ (R06894, EC 1.1.1.-). Catalysed by UDP-N-acetyl-D-glucosamine/UDP-N-acetyl-D-galactosamine dehydrogenase: pbN1_33140, pbN1_35270.

[UDP-Glc biosynthesis, Glc => UDP-Glc (module M00549, complete in this genome)]
(1) alpha-D-Glucose => alpha-D-Glucose 6-phosphate. ATP + alpha-D-Glucose <=> ADP + alpha-D-Glucose 6-phosphate (R01786, EC 2.7.1.2). Catalysed by glucokinase: glk (pbN1_31240).
(2) alpha-D-Glucose 6-phosphate => D-Glucose 1-phosphate. D-Glucose 1-phosphate <=> alpha-D-Glucose 6-phosphate (R00959, EC 5.4.2.2). Catalysed by phosphomannomutase / phosphoglucomutase: pgm (pbN1_09480).
(3) D-Glucose 1-phosphate => UDP-glucose. UTP + D-Glucose 1-phosphate <=> Diphosphate + UDP-glucose (R00289, EC 2.7.7.9). Catalysed by UTP--glucose-1-phosphate uridylyltransferase: galU (pbN1_39190).

[GDP-Man biosynthesis, Fru-6P => GDP-Man (module M01000, complete in this genome)]
(1) D-Fructose 6-phosphate <=> D-Mannose 6-phosphate. D-Mannose 6-phosphate <=> D-Fructose 6-phosphate (R00772, EC 5.3.1.8). Catalysed by mannose-1-phosphate guanylyltransferase / mannose-6-phosphate isomerase: xanB (pbN1_07460).
(2) D-Mannose 6-phosphate <=> D-Mannose 1-phosphate (R01818, EC 5.4.2.8). Catalysed by phosphomannomutase / phosphoglucomutase: pgm.
(3) D-Mannose 1-phosphate => GDP-mannose. GTP + D-Mannose 1-phosphate <=> Diphosphate + GDP-mannose (R00885, EC 2.7.7.13). Catalysed by mannose-1-phosphate guanylyltransferase / mannose-6-phosphate isomerase: xanB.

[GDP-6-deoxy-Tal biosynthesis, GDP-Man => GDP-6-deoxy-Tal (module M01019, complete in this genome)]
(1) GDP-mannose => GDP-4-dehydro-6-deoxy-D-mannose. GDP-mannose <=> GDP-4-dehydro-6-deoxy-D-mannose + H2O (R00888, EC 4.2.1.47). Catalysed by GDPmannose 4,6-dehydratase: gmd (pbN1_26680).
(2) GDP-4-dehydro-6-deoxy-D-mannose => GDP-6-deoxy-D-talose. GDP-6-deoxy-D-talose + NAD+ <=> GDP-4-dehydro-6-deoxy-D-mannose + NADH + H+ (R03396, EC 1.1.1.135). Catalysed by GDP-6-deoxy-D-talose 4-dehydrogenase: pbN1_26690. Alternatively: GDP-6-deoxy-D-talose + NADP+ <=> GDP-4-dehydro-6-deoxy-D-mannose + NADPH + H+ (R03398, EC 1.1.1.135). Catalysed by GDP-6-deoxy-D-talose 4-dehydrogenase: pbN1_26690.

[UDP-GlcA/GalA biosynthesis, UDP-Glc => UDP-GlcA => UDP-GalA (module M00999, complete in this genome)]
(1) UDP-glucose => UDP-glucuronate. UDP-glucose + H2O + 2 NAD+ <=> UDP-glucuronate + 2 NADH + 2 H+ (R00286, EC 1.1.1.22). Catalysed by UDPglucose 6-dehydrogenase: udg (pbN1_29540).
(2) UDP-glucuronate <=> UDP-D-galacturonate (R01385, EC 5.1.3.6). Catalysed by UDP-glucuronate 4-epimerase: pbN1_26180.

[GDP-DDmanHep biosynthesis, sedoheptulose-7P => GDP-DDmanHep (module M01028, partly present)]
(1) Sedoheptulose 7-phosphate <=> D-glycero-alpha-D-manno-Heptose 7-phosphate (R09769, EC 5.3.1.28). Catalysed by D-sedoheptulose 7-phosphate isomerase: gmhA.
(2) D-glycero-alpha-D-manno-Heptose 7-phosphate => D-glycero-alpha-D-manno-Heptose 1,7-bisphosphate. Reaction R09770. No gene is listed for this step.
(3) D-glycero-alpha-D-manno-Heptose 1,7-bisphosphate => D-glycero-alpha-D-manno-Heptose 1-phosphate. D-glycero-alpha-D-manno-Heptose 1,7-bisphosphate + H2O <=> D-glycero-alpha-D-manno-Heptose 1-phosphate + Orthophosphate (R09771, EC 3.1.3.83). Catalysed by D-glycero-D-manno-heptose 1,7-bisphosphate phosphatase: gmhB, pbN1_34640.
(4) D-glycero-alpha-D-manno-Heptose 1-phosphate => GDP-D-glycero-alpha-D-manno-heptose. Reaction R09772. No gene is listed for this step.

[UDP-MurNAc biosynthesis, anhMurNAc => UDP-MurNAc (module M00996, partly present)]
(1) 1,6-Anhydro-N-acetyl-beta-muramate => N-Acetylmuramic acid 6-phosphate. Reaction R12755. No gene is listed for this step.
(2) N-Acetylmuramic acid 6-phosphate => N-Acetylmuramate. Reaction R11785. No gene is listed for this step.
(3) N-Acetylmuramate => N-Acetylmuramic acid alpha-1-phosphate. N-Acetylmuramate + ATP <=> N-Acetylmuramic acid alpha-1-phosphate + ADP (R11024, EC 2.7.1.221). Catalysed by N-acetylmuramate 1-kinase: pbN1_10340.
(4) N-Acetylmuramic acid alpha-1-phosphate => UDP-N-acetylmuramate. N-Acetylmuramic acid alpha-1-phosphate + UTP <=> UDP-N-acetylmuramate + Diphosphate (R11025, EC 2.7.7.99). Catalysed by N-acetyl-alpha-D-muramate 1-phosphate uridylyltransferase: pbN1_10350.

[Further reactions]
CDP-4-dehydro-6-deoxy-D-glucose => CDP-4-dehydro-3,6-dideoxy-D-glucose. CDP-4-dehydro-3,6-dideoxy-D-glucose + NAD+ + H2O <=> CDP-4-dehydro-6-deoxy-D-glucose + NADH + H+ (R03391, EC 1.17.1.1). Catalysed by CDP-4-dehydro-6-deoxyglucose reductase, E3: ascD (pbN1_25470).
CDP-4-dehydro-6-deoxy-D-glucose => CDP-4-dehydro-3,6-dideoxy-D-glucose. CDP-4-dehydro-3,6-dideoxy-D-glucose + NADP+ + H2O <=> CDP-4-dehydro-6-deoxy-D-glucose + NADPH + H+ (R03392, EC 1.17.1.1). Catalysed by CDP-4-dehydro-6-deoxyglucose reductase, E3: ascD.
GDP-4-dehydro-6-deoxy-D-mannose => GDP-L-fucose. GDP-L-fucose + NADP+ <=> GDP-4-dehydro-6-deoxy-D-mannose + NADPH + H+ (R05692, EC 1.1.1.271). Catalysed by GDP-L-fucose synthase: pbN1_35750.
UDP-N-acetyl-alpha-D-glucosamine <=> UDP-N-acetyl-D-mannosamine (R00420, EC 5.1.3.14). Catalysed by UDP-N-acetylglucosamine 2-epimerase (non-hydrolysing): pbN1_27930.
UDP-glucose <=> UDP-alpha-D-galactose (R00291, EC 5.1.3.2). Catalysed by UDP-glucose 4-epimerase: galE (pbN1_23640).
D-Glucose 1-phosphate => ADP-glucose. ATP + D-Glucose 1-phosphate <=> Diphosphate + ADP-glucose (R00948, EC 2.7.7.27). Catalysed by glucose-1-phosphate adenylyltransferase: glgC (pbN1_34600).
alpha-D-Glucose 6-phosphate <=> D-Fructose 6-phosphate (R13199, EC 5.3.1.9). Catalysed by glucose-6-phosphate isomerase: pgi (pbN1_04600).
N-Acetyl-D-glucosamine => N-Acetyl-alpha-D-glucosamine 1-phosphate. N-Acetyl-D-glucosamine + ATP <=> N-Acetyl-alpha-D-glucosamine 1-phosphate + ADP (R08968, EC 2.7.1.162, 2.7.1.-). Catalysed by N-acetylmuramate 1-kinase: pbN1_10340.

[Modules complete in this genome]
CMP-KDO biosynthesis, ribulose-5P => CMP-KDO (M00063)
ADP-LDmanHep biosynthesis, sedoheptulose-7P => ADP-LDmanHep (M00064)
UDP-Glc biosynthesis, Glc => UDP-Glc (M00549)
dTDP-L-Rha biosynthesis, Glc-1P => dTDP-L-Rha (M00793)
UDP-GlcNAc biosynthesis, prokaryotes, Fru-6P => UDP-GlcNAc (M00909)
UDP-MurNAc biosynthesis, Fru-6P => UDP-MurNAc (M00995)
GDP-L-Fuc biosynthesis, GDP-Man => GDP-L-Fuc (M01016)
UDP-GalNAcA biosynthesis, UDP-GlcNAc => UDP-GalNAcA (M01036)
UDP-GlcA/GalA biosynthesis, UDP-Glc => UDP-GlcA => UDP-GalA (M00999)
GDP-Man biosynthesis, Fru-6P => GDP-Man (M01000)
GDP-6-deoxy-Tal biosynthesis, GDP-Man => GDP-6-deoxy-Tal (M01019)
